Prokaryote_Universal (emmamglass/reconstructor): glycocholate metabolism (bacteria)
Organism: an organism or community that the file does not name
6 reactions.
The model file names no subsystems; reactions are grouped by the subsystem or pathway that their identifiers have in BiGG, VMH, KEGG or MetaCyc, so a group may be only a fragment of its pathway.

1. 3Alpha,7Alpha,12Alpha-Trihydroxy-5Beta-Cholanate:Nad+ 7-Oxidoreductase (rxn02012_c), EC 1.1.1.159
   NAD + Cholate <-> NADH + H+ + 3alpha,12alpha-Dihydroxy-7-oxo-5beta-cholanate  (cytosol)

2. 7Beta-Hydroxysteroid Dehydrogenase (rxn21853_c), EC 1.1.1.201
   NADPH + H+ + 3alpha,12alpha-Dihydroxy-7-oxo-5beta-cholanate <-> NADP + Ursocholate  (cytosol)

3. 3Alpha,7Alpha,12Alpha-Trihydroxy-5Beta-Cholanate:Nadp+ 12-Oxidoreductase (rxn02013_c), EC 1.1.1.176
   NADP + Cholate <-> NADPH + H+ + 3alpha,7alpha-Dihydroxy-12-oxo-5beta-cholanate  (cytosol)

4. 12beta-hydroxysteroid:NADP+ 12-oxidoreductase (rxn02498_c), EC 1.1.1.238
   NADP + 3alpha,7alpha,12beta-Trihydroxy-5beta-cholanate <-> NADPH + H+ + 3alpha,7alpha-Dihydroxy-12-oxo-5beta-cholanate  (cytosol)

5. 3,7,12-trioxo-5beta-cholanate dehydrogenase (rxn21854_c), EC 1.1.1.-
   NAD + Cholate <-> NADH + H+ + (5beta,7alpha,12alpha)-7,12-dihydroxy-3-oxocholan-24-oate  (cytosol)

6. 3beta-hydroxysteroid dehydrogenase (rxn21855_c)
   NADH + H+ + (5beta,7alpha,12alpha)-7,12-dihydroxy-3-oxocholan-24-oate <-> NAD + (3beta,5beta,7alpha,12alpha)-3,7,12-trihydroxycholan-24-oate  (cytosol)